# Cardiolipin Biosynthesis CL(15:0/16:0/16:1(9Z)/22:0) (SMP0097792, PW098815)

Organism: Drosophila melanogaster
Category: Metabolite Pathway / Metabolic

## Description
Cardiolipin (CL) is an important component of the inner mitochondrial membrane where it constitutes about 20% of the total lipid composition. It is essential for the optimal function of numerous enzymes that are involved in mitochondrial energy metabolism (Wikipedia). Cardiolipin biosynthesis occurs mainly in the mitochondria, but there also exists an alternative synthesis route for CDP-diacylglycerol that takes place in the endoplasmic reticulum. This second route may supplement this pathway. All membrane-localized enzymes are coloured dark green in the image. First, dihydroxyacetone phosphate (or glycerone phosphate) from glycolysis is used by the cytosolic enzyme glycerol-3-phosphate dehydrogenase [NAD(+)] to synthesize sn-glycerol 3-phosphate. Second, the mitochondrial outer membrane enzyme glycerol-3-phosphate acyltransferase esterifies an acyl-group to the sn-1 position of sn-glycerol 3-phosphate to form 1-acyl-sn-glycerol 3-phosphate (lysophosphatidic acid or LPA). Third, the enzyme 1-acyl-sn-glycerol-3-phosphate acyltransferase converts LPA into phosphatidic acid (PA or 1,2-diacyl-sn-glycerol 3-phosphate) by esterifying an acyl-group to the sn-2 position of the glycerol backbone. PA is then transferred to the inner mitochondrial membrane to continue cardiolipin synthesis. Fourth, magnesium-dependent phosphatidate cytidylyltransferase catalyzes the conversion of PA into CDP-diacylglycerol. Fifth, CDP-diacylglycerol--glycerol-3-phosphate 3-phosphatidyltransferase synthesizes phosphatidylglycerophosphate (PGP). Sixth, phosphatidylglycerophosphatase and protein-tyrosine phosphatase dephosphorylates PGP to form phosphatidylglycerol (PG). Last, cardiolipin synthase catalyzes the synthesis of cardiolipin by transferring a phosphatidyl group from a second CDP-diacylglycerol to PG. It requires a divalent metal cation cofactor.

## Proteins
Phosphatidate cytidylyltransferase (CdsA-RA, B6IDT4); BcDNA.GH07066 (mino, Q9Y137); 1-acyl-sn-glycerol-3-phosphate acyltransferase (Agpat1, Q9VYJ4); Glycerol-3-phosphate dehydrogenase [NAD(+)], cytoplasmic (Gpdh, Q9VML0); CDP-diacylglycerol--glycerol-3-phosphate 3-phosphatidyltransferase (PL D, Q9VE36); Phosphatidylglycerophosphatase and protein-tyrosine phosphatase 1 (PTPMT1, Q9VCI6); Probable cardiolipin synthase (CMP-forming) (CLS, Q9VBN4)

## Metabolites
CDP-DG(15:0/16:0); CDP-DG(16:1(9Z)/22:0); CL(15:0/16:0/16:1(9Z)/22:0); Coenzyme A; Cytidine monophosphate; Cytidine triphosphate; Dihydroxyacetone phosphate; Glycerol 3-phosphate; Hydrogen Ion; LPA(15:0/0:0); NAD; NADH; PA(15:0/16:0); PG(15:0/16:0); PGP(15:0/16:0); Palmityl-CoA; Pentadecanoyl-CoA; Phosphate; Pyrophosphate; Water

## Reactions
1. NADH + Dihydroxyacetone phosphate + Hydrogen Ion => NAD + Glycerol 3-phosphate; catalysed by Glycerol-3-phosphate dehydrogenase [NAD(+)], cytoplasmic (Gpdh)
2. Pentadecanoyl-CoA + Glycerol 3-phosphate => Coenzyme A + LPA(15:0/0:0); catalysed by BcDNA.GH07066 (mino)
3. Palmityl-CoA + LPA(15:0/0:0) => Coenzyme A + PA(15:0/16:0); catalysed by 1-acyl-sn-glycerol-3-phosphate acyltransferase (Agpat1)
4. Transport: PA(15:0/16:0) [Mitochondrial Outer Membrane] => PA(15:0/16:0) [Mitochondrial Inner Membrane]
5. Cytidine triphosphate + PA(15:0/16:0) => CDP-DG(15:0/16:0) + Pyrophosphate; catalysed by Phosphatidate cytidylyltransferase (CdsA-RA); EC 2.7.7.41
6. CDP-DG(15:0/16:0) + Glycerol 3-phosphate => Cytidine monophosphate + PGP(15:0/16:0); catalysed by CDP-diacylglycerol--glycerol-3-phosphate 3-phosphatidyltransferase (PL D); EC 2.7.8.5
7. PGP(15:0/16:0) + Water => PG(15:0/16:0) + Phosphate; catalysed by Phosphatidylglycerophosphatase and protein-tyrosine phosphatase 1 (PTPMT1)
8. PG(15:0/16:0) + CDP-DG(16:1(9Z)/22:0) => Cytidine monophosphate + CL(15:0/16:0/16:1(9Z)/22:0); catalysed by Probable cardiolipin synthase (CMP-forming) (CLS)

## Linked pathways
Glycolysis via Dihydroxyacetone phosphate

## References
PMID 21676256, PMID 22409430, PMID 21985965, PMID 10731132, PMID 12537568, PMID 12537572